Proline, 4-hydroxyproline uptake and utilization in Shewanella amazonensis SB2B
Subsystem of Shewanella_amazonensis_SB2B_SEED_model (yw595/SEED), a genome-scale metabolic model of Shewanella amazonensis SB2B. It holds 6 reactions and 4 genes.

1. L-Glutamate 5-semialdehyde:NAD+ oxidoreductase (rxn00183), EC 1.5.1.12
   H2O + NAD + L-Glutamate5-semialdehyde <-> NADH + L-Glutamate + 2 H+  (cytosol)
   Genes: peg.2512

2. Proline dehydrogenase (rxn09188), EC 1.5.99.8
   FAD + L-Proline <-> FADH2 + 1-Pyrroline-5-carboxylate  (cytosol)
   Genes: peg.2512

3. trans-4-Hydroxy-L-proline 2-epimerase (rxn02360), EC 5.1.1.8
   trans-4-Hydroxy-L-proline <-> cis-4-Hydroxy-D-proline  (cytosol)
   Genes: peg.1447

4. 1-Pyrroline-4-hydroxy-2-carboxylate aminohydrolase (decyclizing) (rxn01635), EC 3.5.4.22
   H2O + H+ + 1-Pyrroline-4-hydroxy-2-carboxylate <-> NH3 + 2,5-Dioxopentanoate  (cytosol)
   Genes: peg.1448

5. 2,5-dioxopentanoate:NADP+ 5-oxidoreductase (rxn00196), EC 1.2.1.26
   H2O + NADP + 2,5-Dioxopentanoate <-> NADPH + 2-Oxoglutarate + 2 H+  (cytosol)
   Genes: peg.1446

6. trans-4-Hydroxy-L-proline:NAD+ oxidoreductase (rxn02359), EC 1.5.1.12
   FAD + trans-4-Hydroxy-L-proline <-> FADH2 + 3-Hydroxy-L-1-pyrroline-5-carboxylate  (cytosol)
   Genes: peg.2512